Lysine metabolism in Roseburia inulinivorans DSM 16841
Subsystem of AGORA2 Roseburia inulinivorans DSM 16841, a genome-scale metabolic model of Roseburia inulinivorans DSM 16841, version 2.01. It holds 10 reactions and 15 genes.

reaction | equation | compartment | EC | gene rule | PMID
4HTHDS: 4-hydroxy-tetrahydrodipicolinate synthase | L-Aspartate 4-semialdehyde + Pyruvate ⇌ 4-hydroxy-tetrahydrodipicolinate + H2O + H+ | cytosol | - | 622312.4.226.peg or 622312.4.276.peg | -
4HTHDR: 4-hydroxy-tetrahydrodipicolinate reductase | 4-hydroxy-tetrahydrodipicolinate + H+ + NADH ⇌ H2O + NAD+ + 2,3,4,5-Tetrahydrodipicolinate | cytosol | - | 622312.4.275.peg | -
26DAPLLAT: L,L-diaminopimelate aminotransferase | LL-2,6-Diaminoheptanedioate + 2-Oxoglutarate ⇌ L-glutamate + H2O + H+ + 2,3,4,5-Tetrahydrodipicolinate | cytosol | 2.6.1.83 | 622312.4.peg.273 | -
DAPDA: N-acetyl-L,L-diaminopimelate deacetylase | H2O + N6-Acetyl-LL-2,6-diaminoheptanedioate ⇌ LL-2,6-Diaminoheptanedioate + Acetate | cytosol | 3.5.1.47 | 622312.4.1127_17.peg or 622312.4.3673_17.peg | -
DAPE: diaminopimelate epimerase | LL-2,6-Diaminoheptanedioate ⇌ meso-2,6-Diaminoheptanedioate | cytosol | 5.1.1.7 | 622312.4.peg.1127 or 622312.4.peg.3673 | -
DAPDC: diaminopimelate decarboxylase | meso-2,6-Diaminoheptanedioate + H+ → CO2 + L-lysine | cytosol | 4.1.1.20 | 622312.4.peg.2387 | -
LYSDC: lysine decarboxylase | H+ + L-lysine → 1,5-Diaminopentane + CO2 | cytosol | 4.1.1.18 | 622312.4.peg.2929 or 622312.4.peg.3851 | -
DHDPS: dihydrodipicolinate synthase | L-Aspartate 4-semialdehyde + Pyruvate → 2,3-Dihydrodipicolinate + 2 H2O + H+ | cytosol | 4.3.3.7 | 622312.4.peg.226 or 622312.4.peg.276 | -
DHDPRy: dihydrodipicolinate reductase (NADPH) | 2,3-Dihydrodipicolinate + H+ + NADPH → NADP+ + 2,3,4,5-Tetrahydrodipicolinate | cytosol | 1.3.1.26 | 622312.4.peg.275 | -
L2A6ODs: L-2-Amino-6-oxopimelate conversion to 2,3,4,5-Tetrahydrodipicolinate (spontaneous) | L-2-Amino-6-oxopimelate → H2O + H+ + 2,3,4,5-Tetrahydrodipicolinate | cytosol | - | 622312.4.273_12.peg | -